One subsystem of AGORA2 Enterococcus faecium E1634, a genome-scale metabolic model of Enterococcus faecium E1634, version 2.01: 4 reactions and 4 genes.

- glycochenodeoxycholate + H2O → chenodeoxycholate + Glycine + H+ in the extracellular space. Glycochenodeoxycholate hydrolysis by bile salt hydrolase (EC 3.5.1.24), encoded by 1138910.3.125.peg or 1138910.3.1422.peg or 1138910.3.2037.peg or 1138910.3.82.peg.
- glycocholate + H2O → Cholate + Glycine + H+ in the extracellular space. Glycocholate hydrolysis by bile salt hydrolase (EC 3.5.1.24), encoded by 1138910.3.125.peg or 1138910.3.1422.peg or 1138910.3.2037.peg or 1138910.3.82.peg.
- H2O + taurochenodeoxycholate → chenodeoxycholate + H+ + Taurine in the extracellular space. Taurochenodeoxycholate hydrolysis by bile salt hydrolase (EC 3.5.1.24, EC 3.5.1.74), encoded by 1138910.3.125.peg or 1138910.3.1422.peg or 1138910.3.2037.peg or 1138910.3.82.peg.
- H2O + taurocholate → Cholate + H+ + Taurine in the extracellular space. Taurocholate hydrolysis by bile salt hydrolase (EC 3.5.1.24), encoded by 1138910.3.125.peg or 1138910.3.1422.peg or 1138910.3.2037.peg or 1138910.3.82.peg.

Genes: 1138910.3.125.peg, 1138910.3.1422.peg, 1138910.3.2037.peg, 1138910.3.82.peg

Subsystem: Bile acid metabolism